Lactobacillus plantarum strain LY-78 (Tjmoutinho/Lactobacillus): Taurine and hypotaurine metabolism
Organism: Lactiplantibacillus plantarum
3 reactions and 6 genes.
The model file names no subsystems; reactions are grouped by the subsystem or pathway that their identifiers have in BiGG, VMH, KEGG or MetaCyc, so a group may be only a fragment of its pathway.

1. ATP:acetate phosphotransferase (rxn00225_c), EC 2.7.2.1, 2.7.2.15
   ATP + Acetate ⇌ ADP + Acetylphosphate  (cytosol)
   Genes: 1590_._293_._peg_._1613 or 1590_._293_._peg_._1690 or 1590_._293_._peg_._3024 or 1590_._293_._peg_._7

2. acetyl-CoA:phosphate acetyltransferase (rxn00173_c), EC 2.3.1.8
   Phosphate + Acetyl-CoA ⇌ CoA + Acetylphosphate  (cytosol)
   Genes: 1590_._293_._peg_._1252

3. L-arginine:taurine amidinotransferase (rxn14301_c), EC 2.1.4.1
   L-Arginine + Taurine ⇌ Ornithine + Taurocyamine  (cytosol)
   Genes: 1590_._293_._peg_._1947